# Metabolic pathways - Jatrophihabitans telluris (part 1 of 5)
KEGG pathway jtl01100
Organism: Jatrophihabitans telluris (Prokaryotes > Bacteria > Actinomycetota > Jatrophihabitans)
Derived from the reference map by orthology, which does not show that the pathway is active here.
Only part of this genome's gene assignments is listed here.
Class: Pathway map

[Pentose phosphate pathway (Pentose phosphate cycle) (module M00004, complete in this genome)]
1. beta-D-Glucose 6-phosphate <=> D-Glucono-1,5-lactone 6-phosphate. beta-D-Glucose 6-phosphate + NADP+ <=> D-Glucono-1,5-lactone 6-phosphate + NADPH + H+ (R02736, EC 1.1.1.363, 1.1.1.49). Catalysed by glucose-6-phosphate 1-dehydrogenase: zwf (M6D93_09300), M6D93_13675. Alternatively: beta-D-Glucose 6-phosphate + NAD+ <=> D-Glucono-1,5-lactone 6-phosphate + NADH + H+ (R10907, EC 1.1.1.363). Catalysed by glucose-6-phosphate 1-dehydrogenase: zwf, M6D93_13675.
2. D-Glucono-1,5-lactone 6-phosphate <=> 6-Phospho-D-gluconate. D-Glucono-1,5-lactone 6-phosphate + H2O <=> 6-Phospho-D-gluconate (R02035, EC 3.1.1.31). Catalysed by 6-phosphogluconolactonase: pgl (M6D93_09290); 6-phosphogluconolactonase: M6D93_00340.
3. 6-Phospho-D-gluconate <=> D-Ribulose 5-phosphate. 6-Phospho-D-gluconate + NADP+ <=> D-Ribulose 5-phosphate + CO2 + NADPH + H+ (R01528, EC 1.1.1.44). Catalysed by 6-phosphogluconate dehydrogenase: gnd (M6D93_00795), gndA (M6D93_07245). Alternatively: 6-Phospho-D-gluconate + NAD+ <=> D-Ribulose 5-phosphate + CO2 + NADH + H+ (R10221, EC 1.1.1.343). Catalysed by 6-phosphogluconate dehydrogenase: gnd, gndA.
4. D-Ribulose 5-phosphate <=> D-Xylulose 5-phosphate (R01529, EC 5.1.3.1). Catalysed by ribulose-phosphate 3-epimerase: rpe (M6D93_08725).
5. From the product of step 3: D-Ribulose 5-phosphate <=> D-Ribose 5-phosphate. D-Ribose 5-phosphate <=> D-Ribulose 5-phosphate (R01056, EC 5.3.1.6). Catalysed by ribose 5-phosphate isomerase B: M6D93_06530.
6. D-Ribose 5-phosphate + D-Xylulose 5-phosphate <=> Sedoheptulose 7-phosphate + D-Glyceraldehyde 3-phosphate. Sedoheptulose 7-phosphate + D-Glyceraldehyde 3-phosphate <=> D-Ribose 5-phosphate + D-Xylulose 5-phosphate (R01641, EC 2.2.1.1). Catalysed by transketolase: tkt (M6D93_09310).
7. Sedoheptulose 7-phosphate + D-Glyceraldehyde 3-phosphate <=> D-Erythrose 4-phosphate + D-Fructose 6-phosphate (R08575, EC 2.2.1.2). Catalysed by transaldolase: tal (M6D93_09305).
8. D-Erythrose 4-phosphate + D-Xylulose 5-phosphate <=> D-Fructose 6-phosphate + D-Glyceraldehyde 3-phosphate. D-Fructose 6-phosphate + D-Glyceraldehyde 3-phosphate <=> D-Erythrose 4-phosphate + D-Xylulose 5-phosphate (R01067, EC 2.2.1.1). Catalysed by transketolase: tkt.
9. D-Fructose 6-phosphate <=> alpha-D-Glucose 6-phosphate. alpha-D-Glucose 6-phosphate <=> D-Fructose 6-phosphate (R13199, EC 5.3.1.9). Catalysed by glucose-6-phosphate isomerase: pgi (M6D93_18840).
10. alpha-D-Glucose 6-phosphate <=> beta-D-Glucose 6-phosphate (R02739, EC 5.3.1.9). Catalysed by glucose-6-phosphate isomerase: pgi.

[Valine/isoleucine biosynthesis, pyruvate => valine / 2-oxobutanoate => isoleucine (module M00019, complete in this genome)]
1. Pyruvate <=> (S)-2-Acetolactate. (S)-2-Acetolactate + CO2 <=> 2 Pyruvate (R00226, EC 2.2.1.6). Catalysed by acetolactate synthase I/II/III large subunit: M6D93_08030; acetolactate synthase I/III small subunit: ilvN (M6D93_08040).
2. (S)-2-Acetolactate <=> 3-Hydroxy-3-methyl-2-oxobutanoic acid (R05071, EC 1.1.1.86). Catalysed by ketol-acid reductoisomerase: ilvC (M6D93_08045).
3. 3-Hydroxy-3-methyl-2-oxobutanoic acid => (R)-2,3-Dihydroxy-3-methylbutanoate. (R)-2,3-Dihydroxy-3-methylbutanoate + NADP+ <=> 3-Hydroxy-3-methyl-2-oxobutanoic acid + NADPH + H+ (R04440, EC 1.1.1.86). Catalysed by ketol-acid reductoisomerase: ilvC.
  Alternative to steps 2-3: (S)-2-Acetolactate => (R)-2,3-Dihydroxy-3-methylbutanoate. (R)-2,3-Dihydroxy-3-methylbutanoate + NADP+ <=> (S)-2-Acetolactate + NADPH + H+ (R04439, EC 1.1.1.86). Catalysed by ketol-acid reductoisomerase: ilvC.
4. (R)-2,3-Dihydroxy-3-methylbutanoate <=> 3-Methyl-2-oxobutanoic acid. (R)-2,3-Dihydroxy-3-methylbutanoate <=> 3-Methyl-2-oxobutanoic acid + H2O (R04441, EC 4.2.1.9). Catalysed by dihydroxy-acid dehydratase: ilvD (M6D93_08015).
5. 3-Methyl-2-oxobutanoic acid <=> L-Valine. L-Valine + 2-Oxoglutarate <=> 3-Methyl-2-oxobutanoic acid + L-Glutamate (R01214, EC 2.6.1.42). Catalysed by branched-chain amino acid aminotransferase: M6D93_00560.
6. New starting compound: 2-Oxobutanoate <=> (S)-2-Aceto-2-hydroxybutanoate. Pyruvate + 2-Oxobutanoate <=> (S)-2-Aceto-2-hydroxybutanoate + CO2 (R08648, EC 2.2.1.6). Catalysed by acetolactate synthase I/II/III large subunit: M6D93_08030; acetolactate synthase I/III small subunit: ilvN.
7. (S)-2-Aceto-2-hydroxybutanoate <=> (R)-3-Hydroxy-3-methyl-2-oxopentanoate (R05069, EC 1.1.1.86). Catalysed by ketol-acid reductoisomerase: ilvC.
8. (R)-3-Hydroxy-3-methyl-2-oxopentanoate => (R)-2,3-Dihydroxy-3-methylpentanoate. (R)-2,3-Dihydroxy-3-methylpentanoate + NADP+ <=> (R)-3-Hydroxy-3-methyl-2-oxopentanoate + NADPH + H+ (R05068, EC 1.1.1.86). Catalysed by ketol-acid reductoisomerase: ilvC.
9. (R)-2,3-Dihydroxy-3-methylpentanoate <=> (S)-3-Methyl-2-oxopentanoic acid. (R)-2,3-Dihydroxy-3-methylpentanoate <=> (S)-3-Methyl-2-oxopentanoic acid + H2O (R05070, EC 4.2.1.9). Catalysed by dihydroxy-acid dehydratase: ilvD.
10. (S)-3-Methyl-2-oxopentanoic acid <=> L-Isoleucine. L-Isoleucine + 2-Oxoglutarate <=> (S)-3-Methyl-2-oxopentanoic acid + L-Glutamate (R02199, EC 2.6.1.42). Catalysed by branched-chain amino acid aminotransferase: M6D93_00560.

[De novo purine biosynthesis, PRPP + glutamine => IMP (module M00048, complete in this genome)]
1. 5-Phospho-alpha-D-ribose 1-diphosphate + L-Glutamine <=> 5-Phosphoribosylamine. 5-Phosphoribosylamine + Diphosphate + L-Glutamate <=> L-Glutamine + 5-Phospho-alpha-D-ribose 1-diphosphate + H2O (R01072, EC 2.4.2.14). Catalysed by amidophosphoribosyltransferase: purF (M6D93_18700).
2. 5-Phosphoribosylamine <=> 5'-Phosphoribosylglycinamide. ATP + 5-Phosphoribosylamine + Glycine <=> ADP + Orthophosphate + 5'-Phosphoribosylglycinamide (R04144, EC 6.3.4.13). Catalysed by phosphoribosylamine---glycine ligase: purD (M6D93_18755).
3. 5'-Phosphoribosylglycinamide <=> 5'-Phosphoribosyl-N-formylglycinamide. 10-Formyltetrahydrofolate + 5'-Phosphoribosylglycinamide <=> Tetrahydrofolate + 5'-Phosphoribosyl-N-formylglycinamide (R04325, EC 2.1.2.2). Catalysed by phosphoribosylglycinamide formyltransferase 1: purN (M6D93_18610).
4. 5'-Phosphoribosyl-N-formylglycinamide <=> 2-(Formamido)-N1-(5'-phosphoribosyl)acetamidine. ATP + 5'-Phosphoribosyl-N-formylglycinamide + L-Glutamine + H2O <=> ADP + Orthophosphate + 2-(Formamido)-N1-(5'-phosphoribosyl)acetamidine + L-Glutamate (R04463, EC 6.3.5.3). Catalysed by phosphoribosylformylglycinamidine synthase subunit PurS: purS (M6D93_18730); phosphoribosylformylglycinamidine synthase subunit PurQ / glutaminase: purQ (M6D93_18725); phosphoribosylformylglycinamidine synthase subunit PurL: purL (M6D93_18720).
5. 2-(Formamido)-N1-(5'-phosphoribosyl)acetamidine <=> Aminoimidazole ribotide. ATP + 2-(Formamido)-N1-(5'-phosphoribosyl)acetamidine <=> ADP + Orthophosphate + Aminoimidazole ribotide (R04208, EC 6.3.3.1). Catalysed by phosphoribosylformylglycinamidine cyclo-ligase: purM (M6D93_18695).
6. Aminoimidazole ribotide <=> 5-Carboxyamino-1-(5-phospho-D-ribosyl)imidazole. ATP + Aminoimidazole ribotide + HCO3- <=> ADP + Orthophosphate + 5-Carboxyamino-1-(5-phospho-D-ribosyl)imidazole (R07404, EC 6.3.4.18). Catalysed by 5-(carboxyamino)imidazole ribonucleotide synthase: M6D93_06095.
7. 5-Carboxyamino-1-(5-phospho-D-ribosyl)imidazole <=> 1-(5-Phospho-D-ribosyl)-5-amino-4-imidazolecarboxylate (R07405, EC 5.4.99.18). Catalysed by 5-(carboxyamino)imidazole ribonucleotide mutase: purE (M6D93_06100).
8. 1-(5-Phospho-D-ribosyl)-5-amino-4-imidazolecarboxylate <=> 1-(5'-Phosphoribosyl)-5-amino-4-(N-succinocarboxamide)-imidazole. ATP + 1-(5-Phospho-D-ribosyl)-5-amino-4-imidazolecarboxylate + L-Aspartate <=> ADP + Orthophosphate + 1-(5'-Phosphoribosyl)-5-amino-4-(N-succinocarboxamide)-imidazole (R04591, EC 6.3.2.6). Catalysed by phosphoribosylaminoimidazole-succinocarboxamide synthase: M6D93_18740.
9. 1-(5'-Phosphoribosyl)-5-amino-4-(N-succinocarboxamide)-imidazole <=> 1-(5'-Phosphoribosyl)-5-amino-4-imidazolecarboxamide. 1-(5'-Phosphoribosyl)-5-amino-4-(N-succinocarboxamide)-imidazole <=> Fumarate + 1-(5'-Phosphoribosyl)-5-amino-4-imidazolecarboxamide (R04559, EC 4.3.2.2). Catalysed by adenylosuccinate lyase: purB (M6D93_18745).
10. 1-(5'-Phosphoribosyl)-5-amino-4-imidazolecarboxamide <=> 1-(5'-Phosphoribosyl)-5-formamido-4-imidazolecarboxamide. 10-Formyltetrahydrofolate + 1-(5'-Phosphoribosyl)-5-amino-4-imidazolecarboxamide <=> Tetrahydrofolate + 1-(5'-Phosphoribosyl)-5-formamido-4-imidazolecarboxamide (R04560, EC 2.1.2.3). Catalysed by phosphoribosylaminoimidazolecarboxamide formyltransferase / IMP cyclohydrolase: purH (M6D93_16295).
11. 1-(5'-Phosphoribosyl)-5-formamido-4-imidazolecarboxamide <=> IMP. IMP + H2O <=> 1-(5'-Phosphoribosyl)-5-formamido-4-imidazolecarboxamide (R01127, EC 3.5.4.10). Catalysed by phosphoribosylaminoimidazolecarboxamide formyltransferase / IMP cyclohydrolase: purH.

[Riboflavin biosynthesis, plants and bacteria, GTP => riboflavin/FMN/FAD (module M00125, complete in this genome)]
1. GTP <=> 2,5-Diamino-6-(5-phospho-D-ribosylamino)pyrimidin-4(3H)-one. GTP + 4 H2O <=> Formate + 2,5-Diamino-6-(5-phospho-D-ribosylamino)pyrimidin-4(3H)-one + 2 Orthophosphate (R00425, EC 3.5.4.25). Catalysed by 3,4-dihydroxy 2-butanone 4-phosphate synthase / GTP cyclohydrolase II: M6D93_08740.
2. 2,5-Diamino-6-(5-phospho-D-ribosylamino)pyrimidin-4(3H)-one <=> 5-Amino-6-(5'-phosphoribosylamino)uracil. 2,5-Diamino-6-(5-phospho-D-ribosylamino)pyrimidin-4(3H)-one + H2O <=> 5-Amino-6-(5'-phosphoribosylamino)uracil + Ammonia (R03459, EC 3.5.4.26). Catalysed by diaminohydroxyphosphoribosylaminopyrimidine deaminase / 5-amino-6-(5-phosphoribosylamino)uracil reductase: ribD (M6D93_08730).
3. 5-Amino-6-(5'-phosphoribosylamino)uracil <=> 5-Amino-6-(5'-phospho-D-ribitylamino)uracil. 5-Amino-6-(5'-phospho-D-ribitylamino)uracil + NADP+ <=> 5-Amino-6-(5'-phosphoribosylamino)uracil + NADPH + H+ (R03458, EC 1.1.1.193). Catalysed by diaminohydroxyphosphoribosylaminopyrimidine deaminase / 5-amino-6-(5-phosphoribosylamino)uracil reductase: ribD.
4. 5-Amino-6-(5'-phospho-D-ribitylamino)uracil <=> 5-Amino-6-(1-D-ribitylamino)uracil. 5-Amino-6-(5'-phospho-D-ribitylamino)uracil + H2O <=> 5-Amino-6-(1-D-ribitylamino)uracil + Orthophosphate (R07280, EC 3.1.3.104). Catalysed by FMN hydrolase / 5-amino-6-(5-phospho-D-ribitylamino)uracil phosphatase: M6D93_15140.
5. New starting compound: D-Ribulose 5-phosphate <=> L-3,4-Dihydroxybutan-2-one 4-phosphate. D-Ribulose 5-phosphate <=> L-3,4-Dihydroxybutan-2-one 4-phosphate + Formate (R07281, EC 4.1.99.12). Catalysed by 3,4-dihydroxy 2-butanone 4-phosphate synthase / GTP cyclohydrolase II: M6D93_08740.
6. 5-Amino-6-(1-D-ribitylamino)uracil + L-3,4-Dihydroxybutan-2-one 4-phosphate <=> 6,7-Dimethyl-8-(D-ribityl)lumazine. 5-Amino-6-(1-D-ribitylamino)uracil + L-3,4-Dihydroxybutan-2-one 4-phosphate <=> 6,7-Dimethyl-8-(D-ribityl)lumazine + 2 H2O + Orthophosphate (R04457, EC 2.5.1.78). Catalysed by 6,7-dimethyl-8-ribityllumazine synthase: ribH (M6D93_08745).
7. 6,7-Dimethyl-8-(D-ribityl)lumazine <=> Riboflavin. 2 6,7-Dimethyl-8-(D-ribityl)lumazine <=> Riboflavin + 5-Amino-6-(1-D-ribitylamino)uracil (R00066, EC 2.5.1.9). Catalysed by riboflavin synthase: M6D93_08735.
8. Riboflavin <=> FMN. ATP + Riboflavin <=> ADP + FMN (R00549, EC 2.7.1.26). Catalysed by riboflavin kinase / FMN adenylyltransferase: M6D93_10720.
9. FMN <=> FAD. ATP + FMN <=> Diphosphate + FAD (R00161, EC 2.7.7.2). Catalysed by riboflavin kinase / FMN adenylyltransferase: M6D93_10720.

[Histidine biosynthesis, PRPP => histidine (module M00026, complete in this genome)]
1. 5-Phospho-alpha-D-ribose 1-diphosphate <=> 1-(5-Phospho-D-ribosyl)-ATP. 1-(5-Phospho-D-ribosyl)-ATP + Diphosphate <=> ATP + 5-Phospho-alpha-D-ribose 1-diphosphate (R01071, EC 2.4.2.17). Catalysed by ATP phosphoribosyltransferase: hisG (M6D93_08845).
2. 1-(5-Phospho-D-ribosyl)-ATP <=> Phosphoribosyl-AMP. 1-(5-Phospho-D-ribosyl)-ATP + H2O <=> Phosphoribosyl-AMP + Diphosphate (R04035, EC 3.6.1.31). Catalysed by phosphoribosyl-ATP pyrophosphohydrolase: M6D93_08840.
3. Phosphoribosyl-AMP <=> 5-(5-Phospho-D-ribosylaminoformimino)-1-(5-phosphoribosyl)-imidazole-4-carboxamide. Phosphoribosyl-AMP + H2O <=> 5-(5-Phospho-D-ribosylaminoformimino)-1-(5-phosphoribosyl)-imidazole-4-carboxamide (R04037, EC 3.5.4.19). Catalysed by phosphoribosyl-AMP cyclohydrolase: hisI (M6D93_12715).
4. 5-(5-Phospho-D-ribosylaminoformimino)-1-(5-phosphoribosyl)-imidazole-4-carboxamide <=> N-(5'-Phospho-D-1'-ribulosylformimino)-5-amino-1-(5''-phospho-D-ribosyl)-4-imidazolecarboxamide (R04640, EC 5.3.1.16). Catalysed by phosphoribosyl isomerase A: priA (M6D93_12750).
5. N-(5'-Phospho-D-1'-ribulosylformimino)-5-amino-1-(5''-phospho-D-ribosyl)-4-imidazolecarboxamide <=> D-erythro-1-(Imidazol-4-yl)glycerol 3-phosphate. N-(5'-Phospho-D-1'-ribulosylformimino)-5-amino-1-(5''-phospho-D-ribosyl)-4-imidazolecarboxamide + L-Glutamine <=> D-erythro-1-(Imidazol-4-yl)glycerol 3-phosphate + 1-(5'-Phosphoribosyl)-5-amino-4-imidazolecarboxamide + L-Glutamate (R04558, EC 4.3.2.10). Catalysed by imidazole glycerol-phosphate synthase subunit HisF: hisF (M6D93_12740); imidazole glycerol-phosphate synthase subunit HisH: hisH (M6D93_12755).
6. D-erythro-1-(Imidazol-4-yl)glycerol 3-phosphate <=> 3-(Imidazol-4-yl)-2-oxopropyl phosphate. D-erythro-1-(Imidazol-4-yl)glycerol 3-phosphate <=> 3-(Imidazol-4-yl)-2-oxopropyl phosphate + H2O (R03457, EC 4.2.1.19). Catalysed by imidazoleglycerol-phosphate dehydratase: hisB (M6D93_12760).
7. 3-(Imidazol-4-yl)-2-oxopropyl phosphate <=> L-Histidinol phosphate. Reaction R03243.
8. L-Histidinol phosphate <=> L-Histidinol. L-Histidinol phosphate + H2O <=> L-Histidinol + Orthophosphate (R03013, EC 3.1.3.15). Catalysed by histidinol-phosphatase: hisN (M6D93_07280).
9. L-Histidinol <=> L-Histidinal. L-Histidinol + NAD+ <=> L-Histidinal + NADH + H+ (R03012, EC 1.1.1.23). Catalysed by histidinol dehydrogenase: hisD (M6D93_12770).
10. L-Histidinal <=> L-Histidine. L-Histidinal + H2O + NAD+ <=> L-Histidine + NADH + H+ (R01163, EC 1.1.1.23). Catalysed by histidinol dehydrogenase: hisD.

[Deoxyribonucleotide biosynthesis, ADP/GDP/CDP/UDP => dATP/dGTP/dCTP/dUTP (module M00053, complete in this genome)]
1. ADP <=> dADP. dADP + Thioredoxin disulfide + H2O <=> Thioredoxin + ADP (R02017, EC 1.17.4.1). Catalysed by ribonucleoside-diphosphate reductase alpha chain: M6D93_10465, M6D93_11695; ribonucleoside-diphosphate reductase beta chain: M6D93_11700.
2. dADP <=> dATP. ATP + dADP <=> ADP + dATP (R01137, EC 2.7.4.6). Catalysed by nucleoside-diphosphate kinase: ndk (M6D93_06620).
3. New starting compound: GDP <=> dGDP. dGDP + Thioredoxin disulfide + H2O <=> GDP + Thioredoxin (R02019, EC 1.17.4.1). Catalysed by ribonucleoside-diphosphate reductase alpha chain: M6D93_10465, M6D93_11695; ribonucleoside-diphosphate reductase beta chain: M6D93_11700.
4. dGDP <=> dGTP. ATP + dGDP <=> ADP + dGTP (R01857, EC 2.7.4.6). Catalysed by nucleoside-diphosphate kinase: ndk.
5. New starting compound: CDP <=> dCDP. dCDP + Thioredoxin disulfide + H2O <=> Thioredoxin + CDP (R02024, EC 1.17.4.1). Catalysed by ribonucleoside-diphosphate reductase alpha chain: M6D93_10465, M6D93_11695; ribonucleoside-diphosphate reductase beta chain: M6D93_11700.
6. dCDP <=> dCTP. ATP + dCDP <=> ADP + dCTP (R02326, EC 2.7.4.6). Catalysed by nucleoside-diphosphate kinase: ndk.
7. New starting compound: UDP <=> dUDP. dUDP + Thioredoxin disulfide + H2O <=> Thioredoxin + UDP (R02018, EC 1.17.4.1). Catalysed by ribonucleoside-diphosphate reductase alpha chain: M6D93_10465, M6D93_11695; ribonucleoside-diphosphate reductase beta chain: M6D93_11700.
8. dUDP <=> dUTP. ATP + dUDP <=> ADP + dUTP (R02331, EC 2.7.4.6). Catalysed by nucleoside-diphosphate kinase: ndk.

[C5 isoprenoid biosynthesis, non-mevalonate pathway (module M00096, complete in this genome)]
1. D-Glyceraldehyde 3-phosphate + Pyruvate <=> 1-Deoxy-D-xylulose 5-phosphate. Pyruvate + D-Glyceraldehyde 3-phosphate <=> 1-Deoxy-D-xylulose 5-phosphate + CO2 (R05636, EC 2.2.1.7). Catalysed by 1-deoxy-D-xylulose-5-phosphate synthase: dxs (M6D93_10265).
2. 1-Deoxy-D-xylulose 5-phosphate <=> 2-C-Methyl-D-erythritol 4-phosphate. 2-C-Methyl-D-erythritol 4-phosphate + NADP+ <=> 1-Deoxy-D-xylulose 5-phosphate + NADPH + H+ (R05688, EC 1.1.1.267). Catalysed by 1-deoxy-D-xylulose-5-phosphate reductoisomerase: dxr (M6D93_08525).
3. 2-C-Methyl-D-erythritol 4-phosphate <=> 4-(Cytidine 5'-diphospho)-2-C-methyl-D-erythritol. 2-C-Methyl-D-erythritol 4-phosphate + CTP <=> 4-(Cytidine 5'-diphospho)-2-C-methyl-D-erythritol + Diphosphate (R05633, EC 2.7.7.60). Catalysed by 2-C-methyl-D-erythritol 4-phosphate cytidylyltransferase: ispD (M6D93_02815).
4. 4-(Cytidine 5'-diphospho)-2-C-methyl-D-erythritol <=> 2-Phospho-4-(cytidine 5'-diphospho)-2-C-methyl-D-erythritol. Reaction R05634.
5. 2-Phospho-4-(cytidine 5'-diphospho)-2-C-methyl-D-erythritol <=> 2-C-Methyl-D-erythritol 2,4-cyclodiphosphate. 2-Phospho-4-(cytidine 5'-diphospho)-2-C-methyl-D-erythritol <=> 2-C-Methyl-D-erythritol 2,4-cyclodiphosphate + CMP (R05637, EC 4.6.1.12). Catalysed by 2-C-methyl-D-erythritol 2,4-cyclodiphosphate synthase: ispF (M6D93_02820).
6. 2-C-Methyl-D-erythritol 2,4-cyclodiphosphate <=> 1-Hydroxy-2-methyl-2-butenyl 4-diphosphate. 2-C-Methyl-D-erythritol 2,4-cyclodiphosphate + 2 Reduced ferredoxin <=> 1-Hydroxy-2-methyl-2-butenyl 4-diphosphate + H2O + 2 Oxidized ferredoxin (R08689, EC 1.17.7.1). Catalysed by (E)-4-hydroxy-3-methylbut-2-enyl-diphosphate synthase: ispG (M6D93_08540). Alternatively: 1-Hydroxy-2-methyl-2-butenyl 4-diphosphate + H2O + Oxidized flavodoxin <=> 2-C-Methyl-D-erythritol 2,4-cyclodiphosphate + Reduced flavodoxin (R10859, EC 1.17.7.3). Catalysed by (E)-4-hydroxy-3-methylbut-2-enyl-diphosphate synthase: ispG.
7. 1-Hydroxy-2-methyl-2-butenyl 4-diphosphate <=> Isopentenyl diphosphate. Reaction R05884.
8. Isopentenyl diphosphate <=> Dimethylallyl diphosphate (R01123, EC 5.3.3.2). Catalysed by isopentenyl-diphosphate Delta-isomerase: idi (M6D93_11090).

[Citrate cycle, first carbon oxidation, oxaloacetate => 2-oxoglutarate (module M00010, complete in this genome)]
1. Oxaloacetate + Acetyl-CoA <=> Citrate. Reaction R00351.
2. Citrate <=> Isocitrate. Citrate <=> cis-Aconitate + H2O (R01325, EC 4.2.1.3). Catalysed by aconitate hydratase A / 2-methylisocitrate dehydratase: acnA (M6D93_09455). Then: Isocitrate <=> cis-Aconitate + H2O (R01900, EC 4.2.1.3). Catalysed by aconitate hydratase A / 2-methylisocitrate dehydratase: acnA. Alternatively: Citrate <=> Isocitrate (R01324, EC 4.2.1.3). Catalysed by aconitate hydratase A / 2-methylisocitrate dehydratase: acnA.
3. Isocitrate <=> 2-Oxoglutarate. Isocitrate + NADP+ <=> Oxalosuccinate + NADPH + H+ (R01899, EC 1.1.1.42). Catalysed by isocitrate dehydrogenase: M6D93_16245. Then: Oxalosuccinate <=> 2-Oxoglutarate + CO2 (R00268, EC 1.1.1.42). Catalysed by isocitrate dehydrogenase: M6D93_16245. Alternatively: Isocitrate + NADP+ <=> 2-Oxoglutarate + CO2 + NADPH + H+ (R00267, EC 1.1.1.42). Catalysed by isocitrate dehydrogenase: M6D93_16245.

[Lycopene biosynthesis, geranylgeranyl-PP => lycopene (module M00097, complete in this genome)]
1. Geranylgeranyl diphosphate <=> Prephytoene diphosphate. 2 Geranylgeranyl diphosphate <=> Diphosphate + Prephytoene diphosphate (R02065, EC 2.5.1.32). Catalysed by 15-cis-phytoene synthase: M6D93_11100.
2. Prephytoene diphosphate <=> 15-cis-Phytoene. Prephytoene diphosphate <=> Diphosphate + 15-cis-Phytoene (R04218, EC 2.5.1.32). Catalysed by 15-cis-phytoene synthase: M6D93_11100.
3. 15-cis-Phytoene <=> 15,9'-dicis-Phytofluene. Reaction R09653.
4. 15,9'-dicis-Phytofluene <=> 9,15,9'-tricis-zeta-Carotene. Reaction R09654.
5. 9,15,9'-tricis-zeta-Carotene <=> 9,9'-dicis-zeta-Carotene. Reaction R09655.
6. 9,9'-dicis-zeta-Carotene <=> 7,9,9'-tricis-Neurosporene. Reaction R09656.
7. 7,9,9'-tricis-Neurosporene <=> 7,9,7',9'-tetracis-Lycopene. Reaction R09658.
8. 7,9,7',9'-tetracis-Lycopene <=> Lycopene. Reaction R07512.
9. From the product of step 2: 15-cis-Phytoene <=> all-trans-Phytofluene. 15-cis-Phytoene + Acceptor <=> all-trans-Phytofluene + Reduced acceptor (R09692, EC 1.3.99.28, 1.3.99.29, 1.3.99.31). Catalysed by phytoene desaturase: crtI (M6D93_11105).
10. all-trans-Phytofluene <=> all-trans-zeta-Carotene. all-trans-Phytofluene + Acceptor <=> all-trans-zeta-Carotene + Reduced acceptor (R04787, EC 1.3.99.28, 1.3.99.29, 1.3.99.31). Catalysed by phytoene desaturase: crtI.
11. all-trans-zeta-Carotene <=> all-trans-Neurosporene. all-trans-zeta-Carotene + Reduced acceptor + Oxygen <=> all-trans-Neurosporene + 2 H2O + Acceptor (R04798, EC 1.3.99.26, 1.3.99.28, 1.3.99.31). Catalysed by phytoene desaturase: crtI.
12. all-trans-Neurosporene <=> Lycopene. all-trans-Neurosporene + Reduced acceptor + Oxygen <=> Lycopene + Acceptor + 2 H2O (R04800, EC 1.3.99.26, 1.3.99.31). Catalysed by phytoene desaturase: crtI.

[Pyrimidine deoxyribonucleotide biosynthesis, UDP => dTTP (module M00938, complete in this genome)]
1. UDP <=> dUDP. Reaction R02018 (M6D93_10465, M6D93_11695, M6D93_11700), as in step 7 of module M00053.
2. dUDP <=> dUTP. Reaction R02331 (ndk), as in step 8 of module M00053.
3. dUTP <=> dUMP. dUTP + H2O <=> dUMP + Diphosphate (R02100, EC 3.6.1.23). Catalysed by dUTP diphosphatase: dut (M6D93_10295).
4. dUMP <=> dTMP. 5,10-Methylenetetrahydrofolate + dUMP + NADPH + H+ <=> Tetrahydrofolate + dTMP + NADP+ (R06613, EC 2.1.1.148). Catalysed by thymidylate synthase (FAD): thyX (M6D93_10615).
5. dTMP <=> dTDP. ATP + dTMP <=> ADP + dTDP (R02094, EC 2.7.4.9). Catalysed by dTMP kinase: tmk (M6D93_17840).
6. dTDP <=> dTTP. ATP + dTDP <=> ADP + dTTP (R02093, EC 2.7.4.6). Catalysed by nucleoside-diphosphate kinase: ndk.

[Ornithine biosynthesis, glutamate => ornithine (module M00028, complete in this genome)]
1. L-Glutamate <=> N-Acetyl-L-glutamate. Acetyl-CoA + L-Glutamate <=> CoA + N-Acetyl-L-glutamate (R00259, EC 2.3.1.1). Catalysed by glutamate N-acetyltransferase / amino-acid N-acetyltransferase: argJ (M6D93_08895).
2. N-Acetyl-L-glutamate <=> N-Acetyl-L-glutamate 5-phosphate. ATP + N-Acetyl-L-glutamate <=> ADP + N-Acetyl-L-glutamate 5-phosphate (R02649, EC 2.7.2.8). Catalysed by acetylglutamate kinase: argB (M6D93_08900).
3. N-Acetyl-L-glutamate 5-phosphate <=> N-Acetyl-L-glutamate 5-semialdehyde. N-Acetyl-L-glutamate 5-semialdehyde + Orthophosphate + NADP+ <=> N-Acetyl-L-glutamate 5-phosphate + NADPH + H+ (R03443, EC 1.2.1.38). Catalysed by N-acetyl-gamma-glutamyl-phosphate reductase: argC (M6D93_08890).
4. N-Acetyl-L-glutamate 5-semialdehyde <=> N-Acetylornithine. N-Acetylornithine + 2-Oxoglutarate <=> N-Acetyl-L-glutamate 5-semialdehyde + L-Glutamate (R02283, EC 2.6.1.11). Catalysed by acetylornithine/N-succinyldiaminopimelate aminotransferase: M6D93_08905.
5. N-Acetylornithine <=> L-Ornithine. N-Acetylornithine + L-Glutamate <=> L-Ornithine + N-Acetyl-L-glutamate (R02282, EC 2.3.1.35). Catalysed by glutamate N-acetyltransferase / amino-acid N-acetyltransferase: argJ.

[Guanine ribonucleotide biosynthesis, IMP => GDP,GTP (module M00050, complete in this genome)]
1. IMP <=> Xanthosine 5'-phosphate. IMP + NAD+ + H2O <=> Xanthosine 5'-phosphate + NADH + H+ (R01130, EC 1.1.1.205). Catalysed by IMP dehydrogenase: M6D93_16535, guaB (M6D93_16555).
2. Xanthosine 5'-phosphate <=> GMP. ATP + Xanthosine 5'-phosphate + Ammonia <=> AMP + Diphosphate + GMP (R01230, EC 6.3.5.2). Catalysed by GMP synthase (glutamine-hydrolysing): guaA (M6D93_16500). Alternatively: ATP + Xanthosine 5'-phosphate + L-Glutamine + H2O <=> AMP + Diphosphate + GMP + L-Glutamate (R01231, EC 6.3.5.2). Catalysed by GMP synthase (glutamine-hydrolysing): guaA.
3. GMP <=> GDP. ATP + GMP <=> ADP + GDP (R00332, EC 2.7.4.8). Catalysed by guanylate kinase: gmk (M6D93_08665).
4. GDP <=> GTP. ATP + GDP <=> ADP + GTP (R00330, EC 2.7.4.6). Catalysed by nucleoside-diphosphate kinase: ndk.

[Adenine ribonucleotide biosynthesis, IMP => ADP,ATP (module M00049, complete in this genome)]
1. IMP <=> N6-(1,2-Dicarboxyethyl)-AMP. GTP + IMP + L-Aspartate <=> GDP + Orthophosphate + N6-(1,2-Dicarboxyethyl)-AMP (R01135, EC 6.3.4.4). Catalysed by adenylosuccinate synthase: M6D93_18760.
2. N6-(1,2-Dicarboxyethyl)-AMP <=> AMP. N6-(1,2-Dicarboxyethyl)-AMP <=> Fumarate + AMP (R01083, EC 4.3.2.2). Catalysed by adenylosuccinate lyase: purB.
3. AMP <=> ADP. ATP + AMP <=> 2 ADP (R00127, EC 2.7.4.3). Catalysed by adenylate kinase: M6D93_00435, M6D93_17030.
4. ADP <=> ATP. ATP + NDP <=> ADP + Nucleoside triphosphate (R00331, EC 2.7.4.6). Catalysed by nucleoside-diphosphate kinase: ndk.

[Citrate cycle, second carbon oxidation, 2-oxoglutarate => oxaloacetate (module M00011, complete in this genome)]
1. 2-Oxoglutarate + Enzyme N6-(lipoyl)lysine => [Dihydrolipoyllysine-residue succinyltransferase] S-succinyldihydrolipoyllysine. Reaction R00621 then R03316 or R01700.
2. [Dihydrolipoyllysine-residue succinyltransferase] S-succinyldihydrolipoyllysine => Succinyl-CoA + Enzyme N6-(dihydrolipoyl)lysine. Reaction R02570.
3. Enzyme N6-(dihydrolipoyl)lysine <=> Enzyme N6-(lipoyl)lysine. Enzyme N6-(dihydrolipoyl)lysine + NAD+ <=> Enzyme N6-(lipoyl)lysine + NADH + H+ (R07618, EC 1.8.1.4). Catalysed by dihydrolipoyl dehydrogenase: lpdA (M6D93_13310).
  Alternative to steps 1-2: 2-Oxoglutarate <=> Succinyl-CoA. 2 Reduced ferredoxin + Succinyl-CoA + CO2 + 2 H+ <=> 2 Oxidized ferredoxin + 2-Oxoglutarate + CoA (R01197, EC 1.2.7.11, 1.2.7.3). Catalysed by 2-oxoglutarate/2-oxoacid ferredoxin oxidoreductase subunit alpha: M6D93_17400.
4. Succinyl-CoA <=> Succinate. ATP + Succinate + CoA <=> ADP + Orthophosphate + Succinyl-CoA (R00405, EC 6.2.1.5). Catalysed by succinyl-CoA synthetase alpha subunit: sucD (M6D93_16320); succinyl-CoA synthetase beta subunit: sucC (M6D93_16325).
5. Succinate <=> Fumarate. Quinone + Succinate <=> Hydroquinone + Fumarate (R02164, EC 1.3.5.1). Catalysed by succinate dehydrogenase cytochrome b subunit: M6D93_00410.
6. Fumarate <=> (S)-Malate. Reaction R01082.
7. (S)-Malate <=> Oxaloacetate. Reaction R00342 or R00361.

[Entner-Doudoroff pathway, glucose-6P => glyceraldehyde-3P + pyruvate (module M00008, complete in this genome)]
1. beta-D-Glucose 6-phosphate <=> D-Glucono-1,5-lactone 6-phosphate. Reaction R02736 (zwf, M6D93_13675), as in step 1 of module M00004.
2. D-Glucono-1,5-lactone 6-phosphate <=> 6-Phospho-D-gluconate. Reaction R02035 (pgl, M6D93_00340), as in step 2 of module M00004.
3. 6-Phospho-D-gluconate <=> 2-Dehydro-3-deoxy-6-phospho-D-gluconate. 6-Phospho-D-gluconate <=> 2-Dehydro-3-deoxy-6-phospho-D-gluconate + H2O (R02036, EC 4.2.1.12). Catalysed by phosphogluconate dehydratase: edd (M6D93_06320).
4. 2-Dehydro-3-deoxy-6-phospho-D-gluconate <=> D-Glyceraldehyde 3-phosphate + Pyruvate (R05605, EC 4.1.2.14). Catalysed by 2-dehydro-3-deoxyphosphogluconate aldolase / (4S)-4-hydroxy-2-oxoglutarate aldolase: M6D93_00345, eda (M6D93_06325).

[Coenzyme A biosynthesis, pantothenate => CoA (module M00120, complete in this genome)]
1. Pantothenate <=> D-4'-Phosphopantothenate. Reaction R03018.
2. D-4'-Phosphopantothenate <=> (R)-4'-Phosphopantothenoyl-L-cysteine. CTP + D-4'-Phosphopantothenate + L-Cysteine <=> CMP + Diphosphate + (R)-4'-Phosphopantothenoyl-L-cysteine (R04231, EC 6.3.2.5). Catalysed by phosphopantothenoylcysteine decarboxylase / phosphopantothenate---cysteine ligase: coaBC (M6D93_08690).
3. (R)-4'-Phosphopantothenoyl-L-cysteine <=> Pantetheine 4'-phosphate. (R)-4'-Phosphopantothenoyl-L-cysteine <=> Pantetheine 4'-phosphate + CO2 (R03269, EC 4.1.1.36). Catalysed by phosphopantothenoylcysteine decarboxylase / phosphopantothenate---cysteine ligase: coaBC.
4. Pantetheine 4'-phosphate <=> Dephospho-CoA. ATP + Pantetheine 4'-phosphate <=> Diphosphate + Dephospho-CoA (R03035, EC 2.7.7.3). Catalysed by pantetheine-phosphate adenylyltransferase: coaD (M6D93_08175).
5. Dephospho-CoA <=> CoA. ATP + Dephospho-CoA <=> ADP + CoA (R00130, EC 2.7.1.24). Catalysed by dephospho-CoA kinase: coaE (M6D93_12510).
